Pathway: Glycerolipid metabolism - Helicobacter pylori BM012A
KEGG pathway heb00561
Organism: Helicobacter pylori BM012A (Prokaryotes > Bacteria > Campylobacterota > Helicobacter)
Projected from a reference pathway through KEGG orthologs, so not all of it need apply to this organism.
Class: Metabolism > Lipid metabolism

## Reactions
1-Acyl-sn-glycerol 3-phosphate => Phosphatidate. Phosphatidate + CoA <=> 1-Acyl-sn-glycerol 3-phosphate + Acyl-CoA (R02241, EC 2.3.1.51). Catalysed by 1-acyl-sn-glycerol-3-phosphate acyltransferase: U063_0260.
Acyl phosphate + sn-Glycerol 3-phosphate => 1-Acyl-sn-glycerol 3-phosphate. Acyl phosphate + sn-Glycerol 3-phosphate <=> 1-Acyl-sn-glycerol 3-phosphate + Orthophosphate (R12241, EC 2.3.1.275). Catalysed by acyl phosphate:glycerol-3-phosphate acyltransferase: U063_1530.
1,2-Diacyl-sn-glycerol => Phosphatidate. ATP + 1,2-Diacyl-sn-glycerol <=> ADP + Phosphatidate (R02240, EC 2.7.1.107). Catalysed by diacylglycerol kinase (ATP): U063_1004.
Glycerol <=> D-Glyceraldehyde. Glycerol + NADP+ <=> D-Glyceraldehyde + NADPH + H+ (R01041, EC 1.1.1.2). Catalysed by alcohol dehydrogenase (NADP+): U063_1420.
Acyl-[acyl-carrier protein] => Acyl phosphate. Acyl-[acyl-carrier protein] + Orthophosphate <=> Acyl phosphate + Acyl-carrier protein (R12240, EC 2.3.1.274). Catalysed by phosphate acyltransferase: U063_0541.
